One subsystem of Model Exported from COBRA Toolbox (hongzhonglu/yeast_GEM_multi_omics_analysis), a genome-scale metabolic model of Saccharomyces cerevisiae S288C: 29 reactions and 3 genes.

reaction | equation | compartment | EC | gene rule | PMID
ADP/ATP transporter | ADP (s_0399) + ATP (s_0434) + H+ (s_0801) -> ADP (s_0394) + ATP (s_0439) + H+ (s_0794) | cytoplasm | - | ANT1 | -
AMP/ATP transporter | AMP (s_0426) + ATP (s_0434) + H+ (s_0801) -> AMP (s_0423) + ATP (s_0439) + H+ (s_0794) | cytoplasm | - | ANT1 | -
4-hydroxy-2-oxoglutarate transport | 4-hydroxy-2-oxoglutarate (s_0282) <-> 4-hydroxy-2-oxoglutarate (s_0284) | cytoplasm | - | - | -
acetylcarnitine transport | O-acetylcarnitine (s_1237) -> O-acetylcarnitine (s_1235) | cytoplasm | - | - | -
AKG transporter, peroxisome | 2-oxoglutarate (s_0180) <-> 2-oxoglutarate (s_0184) | cytoplasm | - | - | -
aspartate-glutamate transporter | L-aspartate (s_0973) + L-glutamate (s_0995) <-> L-aspartate (s_0976) + L-glutamate (s_0991) | cytoplasm | - | - | -
carnitine transport | (R)-carnitine (s_0021) -> (R)-carnitine (s_0024) | cytoplasm | - | - | -
carnitine-acetylcarnitine carrier | (R)-carnitine (s_0021) + O-acetylcarnitine (s_1237) -> (R)-carnitine (s_0024) + O-acetylcarnitine (s_1235) | cytoplasm | - | - | -
CO2 transport | CO2 (s_0456) <-> CO2 (s_0462) | cytoplasm | - | - | -
coenzyme A transport | CoA (s_0534) <-> CoA (s_0529) | cytoplasm | - | - | -
diphosphate transport | diphosphate (s_0633) <-> diphosphate (s_0638) | cytoplasm | - | - | -
fatty acid transport | palmitate (s_1286) <-> palmitate (s_1291) | cytoplasm | - | PXA2 and PXA1 | -
fatty acid transport | octanoate (s_1248) <-> octanoate (s_1253) | cytoplasm | - | - | -
glyoxylate transport | glyoxylate (s_0779) <-> glyoxylate (s_0781) | cytoplasm | - | - | -
H+ diffusion | H+ (s_0794) <-> H+ (s_0801) | cytoplasm | - | - | -
L-erythro-4-hydroxyglutamate transport | erythro-4-hydroxy-L-glutamic acid (s_0677) <-> erythro-4-hydroxy-L-glutamic acid (s_0679) | cytoplasm | - | - | -
NMN transport | NMN (s_1224) <-> NMN (s_1228) | cytoplasm | - | - | -
O2 transport | oxygen (s_1275) <-> oxygen (s_1279) | cytoplasm | - | - | -
oxidized thioredoxin transport | TRX1 disulphide (s_1620) <-> TRX1 disulphide (s_1623) | cytoplasm | - | - | -
reduced thioredoxin transport | TRX1 (s_1616) <-> TRX1 (s_1619) | cytoplasm | - | - | -
tyrosine transport | L-tyrosine (s_1051) <-> L-tyrosine (s_1054) | cytoplasm | - | - | -
water diffusion | H2O (s_0803) <-> H2O (s_0809) | cytoplasm | - | - | -
butyrate (n-C4:0) transport, cytoplasm-peroxisome | butyrate (s_2828) <-> butyrate (s_2882) | cytoplasm | - | - | -
hexanoate (n-C6:0) transport, cytoplasm-peroxisome | hexanoate (s_2829) <-> hexanoate (s_2883) | cytoplasm | - | - | -
3-(4-hydroxyphenyl)pyruvate transport | 3-(4-hydroxyphenyl)pyruvate (s_0204) + H+ (s_0794) <-> 3-(4-hydroxyphenyl)pyruvate (s_0206) + H+ (s_0801) | cytoplasm | - | - | -
propionate transport, cytosol | propionate (s_4251) <-> propionate (s_4250) | cytoplasm | - | - | -
citrate/isocitrate antiport | citrate (s_0522) + isocitrate (s_0942) <-> citrate (s_0525) + isocitrate (s_0940) | cytoplasm | - | - | -
citrate/malate antiport | (S)-malate (s_0066) + citrate (s_0525) <-> (S)-malate (s_0069) + citrate (s_0522) | cytoplasm | - | - | -
malate/oxaloacetate shuttle | (S)-malate (s_0069) + oxaloacetate (s_1271) <-> (S)-malate (s_0066) + oxaloacetate (s_1274) | cytoplasm | - | - | -

Subsystem: Transport [c, p]